Gallimonas_sp944367465_corn_gapFilled_adapted (ParkinsonLab/Chicken_microbiome): UDP-alpha-D-galactose biosynthesis
Organism: an organism or community that the file does not name
3 reactions and 1 gene.

- UDP-glucose <=> UDP-galactose in the cytosol. UDPglucose 4-epimerase (EC 5.1.3.2), encoded by k141_933_4759_5766.
- UDP-N-acetylglucosamine <=> UDP-N-acetyl-D-galactosamine in the cytosol. UDP-N-acetyl-D-glucosamine 4-epimerase (EC 5.1.3.7), encoded by k141_933_4759_5766.
- dTDPglucose <=> dTDP-galactose in the cytosol. dTDPglucose 4-epimerase (EC 5.1.3.2), encoded by k141_933_4759_5766.